KBase model GCF_000317935.1: Oxidative Phosphorylation
Organism: Bordetella parapertussis Bpp5
12 reactions and 30 genes.
The model file names no subsystems; reactions are grouped by the subsystem or pathway that their identifiers have in BiGG, VMH, KEGG or MetaCyc, so a group may be only a fragment of its pathway.

reaction | equation | compartment | EC | gene rule | PMID
hydrogenase (ubiquinone-8: 2 protons) | 2 H+ [cytosol] + H2 [cytosol] + Ubiquinone-8 [cytosol] -> 2 H+ [extracellular space] + Ubiquinol-8 [cytosol] | several | 1.18.99.1 | BN117_3630 and BN117_4099 | -
succinate dehyrdogenase | FADH2 + Ubiquinone-8 -> FAD + H+ + Ubiquinol-8 | cytosol | - | (BN117_3191 and BN117_3192) or BN117_3194 or BN117_3193 | -
quinone reductase | NADH + H+ + 2-Demethylmenaquinone 8 -> NAD + 2-Demethylmenaquinol 8 | cytosol | 1.6.5.2, 1.6.5.3 | BN117_0903 | -
Glucose dehydrogenase (ubiquinone-8 as acceptor) | H2O [cytosol] + D-Glucose [cytosol] + Ubiquinone-8 [extracellular space] -> H+ [cytosol] + GLCN [cytosol] + Ubiquinol-8 [extracellular space] | several | - | BN117_2636 | -
NAD(P) transhydrogenase | NADH [cytosol] + NADP [cytosol] + 2 H+ [extracellular space] <-> NAD [cytosol] + NADPH [cytosol] + 2 H+ [cytosol] | several | 1.6.1.1 | BN117_1825 and BN117_1823 and BN117_1824 | -
lactate oxidation | L-Lactate + Ubiquinone-8 -> Pyruvate + Ubiquinol-8 | cytosol | 1.1.2.3 | BN117_2629 and BN117_4527 | -
Nitrate reductase (Ubiquinol-8) | 2 H+ [cytosol] + Nitrate [cytosol] + Ubiquinol-8 [cytosol] -> H2O [cytosol] + 2 H+ [extracellular space] + Nitrite [cytosol] + Ubiquinone-8 [cytosol] | several | 1.7.99.4 | BN117_2576 or (BN117_2578 and BN117_2577) | -
Nitrate reductase (Menaquinol-8) | 2 H+ [cytosol] + Nitrate [cytosol] + Menaquinol 8 [cytosol] <-> H2O [cytosol] + 2 H+ [extracellular space] + Nitrite [cytosol] + Menaquinone 8 [cytosol] | several | - | BN117_2576 | -
NADH dehydrogenase (menaquinone-8 & 0 protons) | NADH + H+ + Menaquinone 8 -> NAD + Menaquinol 8 | cytosol | 1.6.5.3 | BN117_0903 | -
cytochrome oxidase bd (menaquinol-8: 2 protons) | 0.5 O2 [cytosol] + 2 H+ [cytosol] + Menaquinol 8 [cytosol] -> H2O [cytosol] + 2 H+ [extracellular space] + Menaquinone 8 [cytosol] | several | - | BN117_4417 or (BN117_3558 and BN117_3585) or (BN117_4099 and BN117_3630) or BN117_4416 or (BN117_3560 and BN117_3583) or (BN117_3629 and BN117_1089 and BN117_4098) or BN117_3194 or (BN117_3582 and BN117_3561) or (BN117_3559 and BN117_3584) | -
glycerol-3-phosphate dehydrogenase (menaquinone-8) | Glycerol-3-phosphate + Menaquinone 8 -> Glycerone-phosphate + Menaquinol 8 | cytosol | 1.1.99.5 | BN117_2795 | -
L-Lactate dehydrogenase (menaquinone) | L-Lactate + Menaquinone 8 -> Pyruvate + Menaquinol 8 | cytosol | 1.1.2.3 | BN117_2629 and BN117_4527 | -